One subsystem of AGORA2 Klebsiella pneumoniae UHKPC04, a genome-scale metabolic model of Klebsiella pneumoniae UHKPC04, version 2.01: 29 reactions and 57 genes.
Reactions are grouped by the subsystem they have in other AGORA2 strains.

1. 3-hydroxycinnamate hydroxylase, EC 1.14.13.-
   3-hydroxycinnamic acid + H+ + NADH + O2 => 2,3-dihydroxicinnamic acid + H2O + NAD+  (cytoplasm)
   Genes: HK33_RS19930
   MetaNetX MNXR156

2. 2,3-dihydroxycinnamate 1,2-dioxygenase, EC 1.13.11.16
   2,3-dihydroxicinnamic acid + O2 => H+ + 2-hydroxy-6-ketononatrienedioate  (cytoplasm)
   Genes: HK33_RS19935
   MetaNetX MNXR1547

3. 2-hydroxy-6-ketononotrienedioate hydrolase, EC 3.7.1.14
   H2O + 2-hydroxy-6-ketononatrienedioate => Fumarate + H+ + 2-Oxopent-4-enoate  (cytoplasm)
   Genes: HK33_RS19940 or HK33_RS11865
   MetaNetX MNXR79300

4. 2-oxopent-4-enoate hydratase, EC 4.2.1.80
   H2O + 2-Oxopent-4-enoate => 4-Hydroxy-2-oxopentanoate  (cytoplasm)
   Genes: HK33_RS19945 or WP_002908598.1
   MetaNetX MNXR69594

5. 4-hydroxy-2-oxopentanoate aldolase, EC 4.1.3.39
   4-Hydroxy-2-oxopentanoate => Acetaldehyde + Pyruvate  (cytoplasm)
   Genes: HK33_RS19955 or WP_004151836.1 or HK33_RS19955 or WP_004151836.1
   MetaNetX MNXR2997

6. 3-(3-hydroxy-phenyl)propionate hydroxylase, EC 1.14.13.-
   3-(3-hydroxy-phenyl)propionate + H+ + NADH + O2 => 3-(2,3-Dihydroxyphenyl)propanoate + H2O + NAD+  (cytoplasm)
   Genes: HK33_RS19930
   MetaNetX MNXR162

7. 2,3-dihydroxypheylpropionate 1,2-dioxygenase, EC 1.13.11.16
   3-(2,3-Dihydroxyphenyl)propanoate + O2 => H+ + 2-Hydroxy-6-oxonona-2,4-diene-1,9-dioate  (cytoplasm)
   Genes: HK33_RS19935
   MetaNetX MNXR75896

8. 2-hydroxy-6-ketonona-2,4-dienedioic acid hydrolase, EC 3.7.1.-
   H2O + 2-Hydroxy-6-oxonona-2,4-diene-1,9-dioate => H+ + 2-Oxopent-4-enoate + Succinate  (cytoplasm)
   Genes: HK33_RS19940 or HK33_RS11865
   MetaNetX MNXR71753

9. L-Arogenate hydro-lyase, EC 4.2.1.51
   L-Arogenate + H+ => CO2 + H2O + L-phenylalanine  (cytoplasm)
   Genes: 1284823.3.1918_14.peg
   MetaNetX MNXR8552

10. Phenylalanine Transaminase, EC 2.6.1.1, 2.6.1.42, 2.6.1.5, 2.6.1.57, 2.6.1.58, 2.6.1.9
   2-Oxoglutarate + L-phenylalanine <=> L-glutamate + keto-phenylpyruvate  (cytoplasm)
   Genes: 1284823.3.1941_21.peg or 1284823.3.3588_16.peg or 1284823.3.3592_21.peg or 1284823.3.361_16.peg or 1284823.3.4333_21.peg or 1284823.3.4334_21.peg or 1284823.3.4606_21.peg or 1284823.3.5078_20.peg or 1284823.3.590_21.peg or 1284823.3.608_21.peg or 1284823.3.922_21.peg
   Rhea 25155; KEGG R00694; MetaNetX MNXR102631

11. L-arogenate aminotransferase
   L-Arogenate + 2-Oxoglutarate <=> L-glutamate + Prephenate  (cytoplasm)
   Genes: WP_004174227.1 or HK33_RS02255

12. L-arogenate:2-oxoglutarate aminotransferase, EC 2.6.1.57
   L-Arogenate + Oxaloacetate <=> L-aspartate + Prephenate  (cytoplasm)
   Genes: 1284823.3.1941_21.peg or 1284823.3.3588_16.peg or 1284823.3.3592_21.peg or 1284823.3.361_16.peg or 1284823.3.4333_21.peg or 1284823.3.4334_21.peg or 1284823.3.4606_21.peg or 1284823.3.5078_20.peg or 1284823.3.590_21.peg or 1284823.3.608_21.peg or 1284823.3.922_21.peg
   MetaNetX MNXR8691

13. prephenate dehydratase, EC 4.2.1.51
   H+ + Prephenate => CO2 + H2O + keto-phenylpyruvate  (cytoplasm)
   Genes: 1284823.3.1918_14.peg or 1284823.3.841_10_13.peg
   MetaNetX MNXR4404

14. Phenylpyruvate:Oxygen Oxidoreductase (Hydroxylating, Decarboxylating), EC 1.13.11.27
   O2 + keto-phenylpyruvate => 2-Hydroxyphenylacetate + CO2  (cytoplasm)
   Genes: HK33_RS19890 or WP_004151843.1 or HK33_RS19890 or WP_004151843.1
   Rhea 31110; KEGG R01372; MetaNetX MNXR103126

15. L-Phenylalanine Carboxy-Lyase, EC 4.1.1.28, 4.1.1.53
   H+ + L-phenylalanine => CO2 + 2-phenylethanamine  (cytoplasm)
   Genes: HK33_RS26025 or WP_004151857.1
   Rhea 19720; KEGG R00699; MetaNetX MNXR102650

16. L-Phenylalanine ammonia-lyase
   L-phenylalanine <=> trans-Cinnamate + Ammonium  (cytoplasm)
   Genes: HK33_RS04575 or WP_002895420.1

17. 3-deoxy-D-arabino-heptulosonate 7-phosphate synthetase, EC 4.1.2.15
   D-Erythrose 4-phosphate + H2O + Phosphoenolpyruvate => 2-Dehydro-3-deoxy-D-arabino-heptonate 7-phosphate + phosphate  (cytoplasm)
   Genes: (HK33_RS04430 or HK33_RS22700 or HK33_RS19710) and unknown genes
   MetaNetX MNXR1486

18. 3-dehydroquinate synthase, EC 4.2.3.4
   2-Dehydro-3-deoxy-D-arabino-heptonate 7-phosphate => 3-Dehydroquinate + phosphate  (cytoplasm)
   Genes: WP_002920264.1 or HK33_RS14945
   MetaNetX MNXR1594

19. 3-dehydroquinate dehydratase, irreversible, EC 4.2.1.10
   3-Dehydroquinate => 3-Dehydroshikimate + H2O  (cytoplasm)
   Genes: HK33_RS08450 or HK33_RS25205 or WP_002918732.1
   MetaNetX MNXR55233

20. shikimate dehydrogenase, EC 1.1.1.25
   3-Dehydroshikimate + H+ + NADPH <=> NADP+ + Shikimate  (cytoplasm)
   Genes: HK33_RS23695 or HK33_RS21870 or HK33_RS19900 or HK33_RS08460 or WP_002884583.1 or WP_002908801.1 or WP_002891619.1 or HK33_RS07255 or WP_002888460.1 or WP_002919126.1
   MetaNetX MNXR55917

21. shikimate kinase, EC 2.7.1.71
   ATP + Shikimate => ADP + H+ + Shikimate 5-phosphate  (cytoplasm)
   Genes: 1284823.3.2400_1.peg or 1284823.3.700_3.peg
   MetaNetX MNXR4842

22. 3-phosphoshikimate 1-carboxyvinyltransferase, EC 2.5.1.19
   Phosphoenolpyruvate + Shikimate 5-phosphate <=> 5-O-(1-Carboxyvinyl)-3-phosphoshikimate + phosphate  (cytoplasm)
   Genes: 1284823.3.4350_6.peg
   MetaNetX MNXR4464

23. chorismate synthase, EC 4.2.3.5
   5-O-(1-Carboxyvinyl)-3-phosphoshikimate => chorismate + phosphate  (cytoplasm)
   Genes: 1284823.3.1545_9.peg
   MetaNetX MNXR1160

24. chorismate mutase, EC 5.4.99.5
   chorismate => Prephenate  (cytoplasm)
   Genes: 1284823.3.841_10_13.peg or 1284823.3.843_10_23.peg
   MetaNetX MNXR1159

25. Quinate:NAD+ 5-oxidoreductase
   NAD+ + Quinate <=> 3-Dehydroquinate + H+ + NADH  (cytoplasm)
   Genes: WP_002907558.1

26. Melilotate 3-monooxygenase, EC 1.14.13.4
   H+ + Melilotate + NADH + O2 => 3-(2,3-Dihydroxyphenyl)propanoate + H2O + NAD+  (cytoplasm)
   Genes: HK33_RS19930
   MetaNetX MNXR7422

27. Quinate:pyrroloquinoline-quinone 5-oxidoreductase, EC 1.1.99.25
   Pyrroloquinoline-quinone + Quinate => 3-Dehydroquinate + Reduced pyrroloquinoline-quinone  (cytoplasm)
   Genes: HK33_RS03850
   MetaNetX MNXR84091

28. Phenylacetaldehyde:NAD+ Oxidoreductase Phenylalanine Metabolism Styrene Degradation, EC 1.2.1.5
   H2O + NAD+ + phenylacetaldehyde => 2 H+ + NADH + phenylacetate  (cytoplasm)
   Genes: HK33_RS09105 or WP_004151587.1
   MetaNetX MNXR652

29. Phenylacetate Coenzyme A Ligase, EC 6.2.1.30
   ATP + CoA + phenylacetate => AMP + phenylacetyl-CoA(4-) + Diphosphate  (cytoplasm)
   Genes: HK33_RS09180
   Rhea 20959; KEGG R02539; MetaNetX MNXR102315

Genes: HK33_RS19930, 1284823.3.1918_14.peg, 1284823.3.841_10_13.peg, 1284823.3.843_10_23.peg, 1284823.3.1545_9.peg, HK33_RS04430, HK33_RS22700, HK33_RS19710, HK33_RS19935, WP_002920264.1, HK33_RS14945, HK33_RS08450, HK33_RS25205, WP_002918732.1, HK33_RS19940, HK33_RS11865, HK33_RS19955, WP_004151836.1, WP_004174227.1, HK33_RS02255, 1284823.3.1941_21.peg, 1284823.3.3588_16.peg, 1284823.3.3592_21.peg, 1284823.3.361_16.peg, 1284823.3.4333_21.peg, 1284823.3.4334_21.peg, 1284823.3.4606_21.peg, 1284823.3.5078_20.peg, 1284823.3.590_21.peg, 1284823.3.608_21.peg, 1284823.3.922_21.peg, HK33_RS19945, WP_002908598.1, HK33_RS09180, HK33_RS26025, WP_004151857.1, HK33_RS19890, WP_004151843.1, 1284823.3.4350_6.peg, HK33_RS04575, WP_002895420.1, WP_002907558.1, HK33_RS03850, HK33_RS23695, HK33_RS21870, HK33_RS19900, HK33_RS08460, WP_002884583.1, WP_002908801.1, WP_002891619.1, HK33_RS07255, WP_002888460.1, WP_002919126.1, 1284823.3.2400_1.peg, 1284823.3.700_3.peg, HK33_RS09105, WP_004151587.1

Subsystem: Phenylalanine metabolism